Galactose metabolism in an organism or community that the file does not name
Subsystem of Cyanothece_SEED_model (itsamit/Synechococcus-PCC11901), a genome-scale metabolic model of an organism or community that the file does not name. It holds 4 reactions and 4 genes.
The model file names no subsystems; reactions are grouped by the subsystem or pathway that their identifiers have in BiGG, VMH, KEGG or MetaCyc, so a group may be only a fragment of its pathway.

reaction | equation | compartment | EC | gene rule | PMID
ATP:D-tagatose-6-phosphate 1-phosphotransferase | ATP + D-Tagatose 6-phosphate <-> ADP + H+ + D-Tagatose 1,6-biphosphate | cytosol_0 | 2.7.1.11, 2.7.1.144, 2.7.1.56 | fig_FEK30_RS04850 | -
UDPglucose 4-epimerase | UDP-glucose <-> UDP-galactose | cytosol_0 | 5.1.3.2 | fig_FEK30_RS12905 | -
sucrose glucohydrolase | H2O + Sucrose -> D-Glucose + D-Fructose | cytosol_0 | 3.2.1.10, 3.2.1.20, 3.2.1.48 | fig|6666666.590271.peg.1973 | -
2 dehydro 3 deoxy D galactonate 6 phosphate D glyceraldehyde 3 phosphate lyase pyruvate forming | 2-Dehydro-3-deoxy-D-galactonate 6-phosphate <-> Pyruvate + Glyceraldehyde3-phosphate | cytosol_0 | 4.1.2.21, 4.1.2.55 | fig_FEK30_RS03145 | -

Genes: fig_FEK30_RS04850, fig_FEK30_RS12905, fig|6666666.590271.peg.1973, fig_FEK30_RS03145